Streptomycin biosynthesis in an organism or community that the file does not name
Subsystem of iMF721 (SophiaSantos/DesignOptimizationMicrobialCommunities), a genome-scale metabolic model of an organism or community that the file does not name. It holds 3 reactions.
The model file names no subsystems; reactions are grouped by the subsystem or pathway that their identifiers have in BiGG, VMH, KEGG or MetaCyc, so a group may be only a fragment of its pathway.

- Glucose-1-phosphate_C6H12O9P + TTP_C10H14N2O14P3 <-> PPi_H2O7P2 + dTDPglucose_C16H24N2O16P2 in the cytosol. dTTP:alpha-D-glucose-1-phosphate thymidylyltransferase (EC 2.7.7.24), no gene assigned.
- ATP_C10H13N5O13P3 + D-Glucose <-> D-glucose-6-phosphate + ADP_C10H13N5O10P2 in the cytosol. ATP:D-glucose 6-phosphotransferase (EC 2.7.1.1, 2.7.1.2), no gene assigned.
- Inositol 3-phosphate + H2O_H2O -> H+ + L-Inositol_C6H12O6 + Phosphate_HO4P in the cytosol. 1D-myo-Inositol 3-phosphate phosphahydrolase (EC 3.1.3.25), no gene assigned.